methyl indole-3-acetate interconversion in [Clostridium] innocuum
Subsystem of Clostridium_innocuum_HFG2 (aitorres2/Analysis-of-Metabolic-Interactions-in-a-Synthetic-Consortium-Including-Butyrogenic-Gut-Microbes), a genome-scale metabolic model of [Clostridium] innocuum. It holds 7 reactions and 1 gene.

- H2O + Retinol palmitate ⇌ H+ + Retinol + Palmitate in the cytosol. Retinyl-palmitate palmitohydrolase (EC 3.1.1.1), encoded by contig_21_25932_24955.
- H2O + Cocaine ⇌ H+ + Benzoate + Methyl ecgonine in the cytosol. cocaine benzoylhydrolase (EC 3.1.1.1), encoded by contig_21_25932_24955.
- H2O + Lidocaine ⇌ H+ + 2,6-DMA + N,N-Diethylglycine in the cytosol. Lidocaine amidohydrolase (EC 3.1.1.1), encoded by contig_21_25932_24955.
- H2O + Monoethylglycinexylidide ⇌ H+ + 2,6-DMA + N-Ethylglycine in the cytosol. Monoethylglycinexylidide amidohydrolase (EC 3.1.1.1), encoded by contig_21_25932_24955.
- H2O + Capecitabine → CO2 + 5'-Deoxy-5-fluorocytidine + 1-Pentanol in the cytosol. capecitabine hydrolase (EC 3.1.1.1), encoded by contig_21_25932_24955.
- H2O + Irinotecan ⇌ H+ + SN-38 + 1,4'-Bipiperidine-1'-carboxylic acid in the cytosol. rxn12028 (EC 3.1.1.1), encoded by contig_21_25932_24955.
- H2O + NPC ⇌ H+ + SN-38 + 4-Amino-1-piperidinecarboxylic acid in the cytosol. rxn12030 (EC 3.1.1.1), encoded by contig_21_25932_24955.